One subsystem of Lactobacillus curvatus strain KG6 (Tjmoutinho/Lactobacillus), a genome-scale metabolic model of Latilactobacillus curvatus: 4 reactions and 3 genes.
The model file names no subsystems; reactions are grouped by the subsystem or pathway that their identifiers have in BiGG, VMH, KEGG or MetaCyc, so a group may be only a fragment of its pathway.

1. rxn04779, EC 3.5.4.-
   H2O + H+ + Cyromazine <-> NH3 + N-Cyclopropylammeline  (cytosol)
   Genes: 28038__SBML_DOT0SBML_DOT__peg_._852

2. rxn04780, EC 3.5.4.-
   H2O + H+ + N-Cyclopropylammeline <-> NH3 + N-Cyclopropylammelide  (cytosol)
   Genes: 28038__SBML_DOT0SBML_DOT__peg_._852

3. rxn04781, EC 3.5.4.-
   H2O + H+ + N-Cyclopropylammelide <-> Cyanuric acid + Cyclopropylamine  (cytosol)
   Genes: 28038__SBML_DOT0SBML_DOT__peg_._852

4. biuret amidohydrolase, EC 3.5.1.84
   H2O + Biuret <-> NH3 + Allophanate  (cytosol)
   Genes: 28038__SBML_DOT0SBML_DOT__peg_._577 or 28038__SBML_DOT0SBML_DOT__peg_._835

Subsystem: Atrazine degradation